AGORA2 Salmonella enterica subsp enterica serovar Newport str Shandong 3: Lipopolysaccharide biosynthesis
Organism: Salmonella enterica subsp enterica serovar Newport str Shandong 3
30 reactions and 32 genes.

1. 3-deoxy-D-manno-octulosonic-acid 8-phosphate synthease, reversible, EC 2.5.1.55
   D-Arabinose 5-phosphate + Water + Phosphoenolpyruvate <-> 3-Deoxy-D-manno-octulosonate 8-phosphate + hydrogenphosphate  (cytosol)
   Genes: G207_RS25560

2. 3-deoxy-manno-octulosonate-8-phosphatase, EC 3.1.3.45
   Water + 3-Deoxy-D-manno-octulosonate 8-phosphate -> 3-Deoxy-D-manno-2-octulosonate + hydrogenphosphate  (cytosol)
   Genes: G207_RS33590

3. 3-deoxy-manno-octulosonate cytidylyltransferase, EC 2.7.7.38
   CTP + 3-Deoxy-D-manno-2-octulosonate -> CMP-3-deoxy-D-manno-octulosonate + Diphosphate  (cytosol)
   Genes: (G207_RS29390 or WP_000011576.1) or (WP_000922422.1 or G207_RS42035)

4. 3-deoxy-D-manno-octulosonic acid transferase, EC 2.4.99.13
   CMP-3-deoxy-D-manno-octulosonate + KDO-lipid IV(A) <-> CMP + proton + KDO(2)-lipid IV(A)  (cytosol)

5. Endotoxin Synthesis (lauroyl transferase), EC 2.3.1.-
   Dodecanoyl-ACP (n-C12:0ACP) + KDO(2)-lipid IV(A) -> acyl carrier protein + KDO(2)-lipid IV(A) with laurate  (cytosol)
   Genes: G207_RS24970 or G207_RS28555 or WP_000163973.1 or G207_RS38470

6. Endotoxin Synthesis (myristoyl transferase), EC 2.3.1.-
   KDO(2)-lipid IV(A) with laurate + Myristoyl-ACP (n-C14:0ACP) -> acyl carrier protein + KDO(2)-lipid (A)  (cytosol)
   Genes: WP_000448401.1

7. heptosyltransferase I (LPS core synthesis), EC 2.4.1.-
   ADP-L-glycero-D-manno-heptose + KDO(2)-lipid (A) -> ADP + proton + heptosyl-kdo2-lipidA  (cytosol)
   Genes: G207_RS36460

8. heptosyltransferase II (LPS core synthesis), EC 2.4.1.-
   ADP-L-glycero-D-manno-heptose + heptosyl-kdo2-lipidA -> ADP + proton + heptosyl-heptosyl-kdo2-lipidA  (cytosol)
   Genes: G207_RS36465

9. LPS heptose kinase I (LPS core synthesis), EC 2.7.1.166
   ATP + heptosyl-heptosyl-kdo2-lipidA -> ADP + proton + phospho-heptosyl-heptosyl-kdo2-lipidA  (cytosol)
   Genes: G207_RS36415

10. heptosyltransferase III (LPS core synthesis), EC 2.4.1.-
   ADP-L-glycero-D-manno-heptose + phospho-heptosyl-heptosyl-kdo2-lipidA -> ADP + proton + heptosyl-phospho-heptosyl-heptosyl-kdo2-lipidA  (cytosol)
   Genes: G207_RS36405

11. LPS heptose kinase II (LPS core synthesis), EC 2.7.1.167
   ATP + heptosyl-phospho-heptosyl-heptosyl-kdo2-lipidA -> ADP + proton + phospho-heptosyl-phospho-heptosyl-heptosyl-kdo2-lipidA  (cytosol)
   Genes: G207_RS36440

12. 3-deoxy-D-manno-octulosonic acid transferase III (LPS core biosynthesis), EC 2.4.99.12
   CMP-3-deoxy-D-manno-octulosonate + phospho-heptosyl-phospho-heptosyl-heptosyl-kdo2-lipidA -> CMP + proton + kdo-phospho-heptosyl-phospho-heptosyl-heptosyl-kdo2-lipidA  (cytosol)
   Genes: G207_RS36445

13. rhamnosyltransferase I (LPS core biosynthesis), EC 2.4.1.-
   dTDP-L-rhamnose + kdo-phospho-heptosyl-phospho-heptosyl-heptosyl-kdo2-lipidA -> dTDP + proton + inner core oligosaccharide lipid A (E coli)  (cytosol)

14. glucosyltransferase I (LPS core synthesis), EC 2.4.1.-
   inner core oligosaccharide lipid A (E coli) + UDPglucose -> glucosyl-inner core oligosaccharide lipid A + proton + UDP  (cytosol)
   Genes: G207_RS36410

15. galactosyltransferase I (LPS core synthesis), EC 2.4.1.-
   glucosyl-inner core oligosaccharide lipid A + UDPglucose -> galactosyl-glucosyl-inner core oligosaccharide lipid A + proton + UDP  (cytosol)
   Genes: G207_RS36425

16. glucosyltransferase II (LPS core synthesis), EC 2.4.1.-
   galactosyl-glucosyl-inner core oligosaccharide lipid A + UDPglucose -> glucosyl-galactosyl-glucosyl-inner core oligosaccharide lipid A + proton + UDP  (cytosol)

17. glucosyltransferase III (LPS core synthesis), EC 2.4.1.-
   glucosyl-galactosyl-glucosyl-inner core oligosaccharide lipid A + UDPglucose -> glucosyl-glucosyl-galactosyl-glucosyl-inner core oligosaccharide lipid A + proton + UDP  (cytosol)

18. heptosyltransferase IV (LPS core synthesis), EC 2.4.1.56
   ADP-L-glycero-D-manno-heptose + glucosyl-glucosyl-galactosyl-glucosyl-inner core oligosaccharide lipid A -> ADP + core oligosaccharide lipid A + proton  (cytosol)
   Genes: G207_RS36450

19. 3-deoxy-D-manno-octulosonic acid transferase, EC 2.4.99.12
   CMP-3-deoxy-D-manno-octulosonate + 2,3,23-Tetrakis(beta-hydroxymyristoyl)-D-glucosaminyl-1,6-beta-D-glucosamine 1,4-bisphosphate -> CMP + proton + KDO-lipid IV(A)  (cytosol)

20. sedoheptulose 7-phosphate isomerase (reversible), EC 5.3.1.-
   Sedoheptulose 7-phosphate <-> D-Glycero-D-manno-heptose 7-phosphate  (cytosol)

21. D-glycero-D-manno-heptose 7-phosphate kinase, EC 2.7.1.167, 2.7.7.70
   ATP + D-Glycero-D-manno-heptose 7-phosphate -> ADP + D-Glycero-D-manno-heptose 1,7-bisphosphate + proton  (cytosol)

22. D-glycero-D-manno-heptose 1,7-bisphosphate phosphatase, EC 3.1.3.82, 3.1.3.83
   D-Glycero-D-manno-heptose 1,7-bisphosphate + Water -> D-Glycero-D-manno-heptose 1-phosphate + hydrogenphosphate  (cytosol)
   Genes: G207_RS42165

23. D-glycero-D-manno-hepose 1-phosphate adenyltransferase, EC 2.7.1.167, 2.7.7.70
   ATP + D-Glycero-D-manno-heptose 1-phosphate + proton -> ADP-D-glycero-D-manno-heptose + Diphosphate  (cytosol)

24. ADP-D-glycero-D-manno-heptose epimerase, EC 5.1.3.20
   ADP-D-glycero-D-manno-heptose -> ADP-L-glycero-D-manno-heptose  (cytosol)
   Genes: G207_RS36470 or WP_000525756.1

25. dTDP-4-dehydrorhamnose reductase, reversible, EC 1.1.1.133
   dTDP-4-dehydro-6-deoxy-L-mannose(2-) + proton + Nicotinamide adenine dinucleotide phosphate - reduced <-> dTDP-L-rhamnose + Nicotinamide adenine dinucleotide phosphate  (cytosol)
   Genes: G207_RS42315 or G207_RS42315

26. UDP-3-O-acetylglucosamine deacetylase, EC 3.5.1.108
   Water + UDP-3-O-(3-hydroxytetradecanoyl)-N-acetylglucosamine -> Acetate + UDP-3-O-(3-hydroxytetradecanoyl)-D-glucosamine  (cytosol)
   Genes: G207_RS41580 or WP_000595488.1

27. UDP-3-O-(3-hydroxymyristoyl)glucosamine acyltransferase, EC 2.3.1.191
   (R)-3-Hydroxytetradecanoyl-[acyl-carrier protein] + UDP-3-O-(3-hydroxytetradecanoyl)-D-glucosamine -> acyl carrier protein + proton + UDP-2,3-bis(3-hydroxytetradecanoyl)glucosamine  (cytosol)
   Genes: G207_RS42055

28. Lipid A disaccaride synthase, EC 2.4.1.182
   2,3-Bis(3-hydroxytetradecanoyl)-beta-D-glucosaminyl 1-phosphate + UDP-2,3-bis(3-hydroxytetradecanoyl)glucosamine -> proton + Lipid A Disaccharide + UDP  (cytosol)
   Genes: G207_RS42070 or WP_000741220.1

29. Tetraacyldisaccharide 4kinase, EC 2.7.1.130
   ATP + Lipid A Disaccharide -> ADP + proton + 2,3,23-Tetrakis(beta-hydroxymyristoyl)-D-glucosaminyl-1,6-beta-D-glucosamine 1,4-bisphosphate  (cytosol)
   Genes: G207_RS29405 or WP_000561677.1

30. UDP-sugar hydrolase, EC 3.6.1.45
   Water + UDP-2,3-bis(3-hydroxytetradecanoyl)glucosamine -> 2 proton + 2,3-Bis(3-hydroxytetradecanoyl)-beta-D-glucosaminyl 1-phosphate + UMP  (cytosol)
   Genes: G207_RS40895

Genes: G207_RS36470, WP_000525756.1, G207_RS24970, G207_RS28555, WP_000163973.1, G207_RS38470, WP_000448401.1, G207_RS36425, G207_RS36410, G207_RS42165, G207_RS36415, G207_RS36440, G207_RS36460, G207_RS36465, G207_RS36405, G207_RS36450, G207_RS29390, WP_000011576.1, WP_000922422.1, G207_RS42035, G207_RS33590, G207_RS25560, G207_RS42070, WP_000741220.1, G207_RS36445, G207_RS42315, G207_RS29405, WP_000561677.1, G207_RS42055, G207_RS41580, WP_000595488.1, G207_RS40895